Metabolic pathways - Bradyrhizobium sp. BF49 (part 3 of 9)
KEGG pathway brad01100
Organism: Bradyrhizobium sp. BF49 (Prokaryotes > Bacteria > Alphaproteobacteria > Bradyrhizobium)
Genes are placed on KEGG's reference pathway by orthology. The organism may not use every step.

## Threonine biosynthesis, aspartate => homoserine => threonine (module M00018, complete in this genome)
Step 3: L-Aspartate 4-semialdehyde <=> L-Homoserine. L-Homoserine + NAD+ <=> L-Aspartate 4-semialdehyde + NADH + H+ (R01773, EC 1.1.1.3). Catalysed by homoserine dehydrogenase: BF49_0689. Alternatively: L-Homoserine + NADP+ <=> L-Aspartate 4-semialdehyde + NADPH + H+ (R01775, EC 1.1.1.3). Catalysed by homoserine dehydrogenase: BF49_0689.
Step 4: L-Homoserine <=> O-Phospho-L-homoserine. ATP + L-Homoserine <=> ADP + O-Phospho-L-homoserine (R01771, EC 2.7.1.39). Catalysed by homoserine kinase type II: BF49_3348.
Step 5: O-Phospho-L-homoserine <=> L-Threonine. O-Phospho-L-homoserine + H2O <=> L-Threonine + Orthophosphate (R01466, EC 4.2.3.1). Catalysed by threonine synthase: BF49_2764, BF49_4018, BF49_6765.

## Denitrification, nitrate => nitrogen (module M00529, complete in this genome)
Step 1: Nitrate <=> Nitrite. Nitrite + Acceptor + H2O <=> Nitrate + Reduced acceptor (R00798, EC 1.7.99.-). Catalysed by assimilatory nitrate reductase catalytic subunit: BF49_1875; nitrate reductase (cytochrome): BF49_4487; nitrate reductase (cytochrome), electron transfer subunit: BF49_4486.
Alternative to step 1: Nitrate <=> Nitrite. 2 Ferrocytochrome + Nitrate <=> 2 Ferricytochrome + Nitrite + H2O (R03071, EC 1.9.6.1). Catalysed by nitrate reductase (cytochrome): BF49_4487.
Step 2: Nitrite <=> Nitric oxide. Nitric oxide + H2O + Ferricytochrome c <=> Nitrite + Ferrocytochrome c + H+ (R00783, EC 1.7.2.1). Catalysed by nitrite reductase (NO-forming): BF49_4443. Alternatively: Nitric oxide + H2O + Oxidized azurin <=> Nitrite + Reduced azurin + H+ (R00785, EC 1.7.2.1). Catalysed by nitrite reductase (NO-forming): BF49_4443.
Step 3: Nitric oxide <=> Nitrous oxide. 2 Nitric oxide + 2 Ferrocytochrome c + 2 H+ <=> Nitrous oxide + 2 Ferricytochrome c + H2O (R00294, EC 1.7.2.5). Catalysed by nitric oxide reductase subunit C: BF49_1471; nitric oxide reductase subunit B: BF49_1470.
Step 4: Nitrous oxide <=> Nitrogen. Nitrogen + 2 Ferricytochrome c + H2O <=> Nitrous oxide + 2 Ferrocytochrome c + 2 H+ (R02804, EC 1.7.2.4). Catalysed by nitrous-oxide reductase: BF49_3793.

## Trehalose biosynthesis, D-glucose-1P => trehalose (module M00565, complete in this genome)
Step 1: D-Glucose 1-phosphate <=> ADP-glucose. ATP + D-Glucose 1-phosphate <=> Diphosphate + ADP-glucose (R00948, EC 2.7.7.27). Catalysed by glucose-1-phosphate adenylyltransferase: BF49_5208.
Step 2: ADP-glucose <=> Amylose. ADP-glucose + Amylose <=> ADP + Amylose (R02421, EC 2.4.1.21). Catalysed by starch synthase: BF49_1906, BF49_5207.
Step 3: Amylose <=> Starch (R02110, EC 2.4.1.18). Catalysed by 1,4-alpha-glucan branching enzyme: BF49_4883.
Step 4: Starch <=> Maltodextrin. Starch + n H2O <=> (n+1) Maltodextrin (R11261, EC 3.2.1.68). Catalysed by isoamylase: BF49_4762, BF49_4882.
Step 5: Maltodextrin <=> 1-alpha-D-[(1->4)-alpha-D-Glucosyl](n-1)-alpha-D-glucopyranoside (R01824, EC 5.4.99.15). Catalysed by (1->4)-alpha-D-glucan 1-alpha-D-glucosylmutase: BF49_4880.
Step 6: 1-alpha-D-[(1->4)-alpha-D-Glucosyl](n-1)-alpha-D-glucopyranoside <=> alpha,alpha-Trehalose. 1-alpha-D-[(1->4)-alpha-D-Glucosyl](n-1)-alpha-D-glucopyranoside + H2O <=> alpha,alpha-Trehalose + Maltodextrin (R11256, EC 3.2.1.141). Catalysed by maltooligosyltrehalose trehalohydrolase: BF49_4617, BF49_4764, BF49_4881.

## Adenine ribonucleotide degradation, AMP => Urate (module M00958, complete in this genome)
Step 1: AMP <=> IMP. Reaction R00181. No gene is listed for this step.
Step 2: IMP <=> Inosine. IMP + H2O <=> Inosine + Orthophosphate (R01126, EC 3.1.3.5). Catalysed by 5'-nucleotidase: BF49_2072; 5'/3'-nucleotidase: BF49_6795.
Step 3: From the substrate of step 1: AMP <=> Adenosine. AMP + H2O <=> Adenosine + Orthophosphate (R00183, EC 3.1.3.5). Catalysed by 5'-nucleotidase: BF49_2072; 5'/3'-nucleotidase: BF49_6795.
Step 4: Adenosine <=> Inosine. Adenosine + H2O <=> Inosine + Ammonia (R01560, EC 3.5.4.4). Catalysed by purine-nucleoside/S-methyl-5'-thioadenosine phosphorylase / adenosine deaminase: BF49_2980.
Step 5: Inosine <=> Hypoxanthine. Inosine + Orthophosphate <=> Hypoxanthine + alpha-D-Ribose 1-phosphate (R01863, EC 2.4.2.1). Catalysed by purine-nucleoside/S-methyl-5'-thioadenosine phosphorylase / adenosine deaminase: BF49_2980.
Step 6: Hypoxanthine <=> Xanthine. Hypoxanthine + NAD+ + H2O <=> Xanthine + NADH + H+ (R01768, EC 1.17.1.4). Catalysed by xanthine dehydrogenase YagR molybdenum-binding subunit: BF49_1504, BF49_2395, BF49_2710; xanthine dehydrogenase YagS FAD-binding subunit: BF49_1503, BF49_2396, BF49_2711; xanthine dehydrogenase small subunit: BF49_1365; xanthine dehydrogenase YagT iron-sulfur-binding subunit: BF49_1502, BF49_2397, BF49_2712.
Step 7: Xanthine <=> Urate. Xanthine + NAD+ + H2O <=> Urate + NADH + H+ (R02103, EC 1.17.1.4). Catalysed by xanthine dehydrogenase YagR molybdenum-binding subunit: BF49_1504, BF49_2395, BF49_2710; xanthine dehydrogenase YagS FAD-binding subunit: BF49_1503, BF49_2396, BF49_2711; xanthine dehydrogenase small subunit: BF49_1365; xanthine dehydrogenase YagT iron-sulfur-binding subunit: BF49_1502, BF49_2397, BF49_2712.

## Guanine ribonucleotide biosynthesis, IMP => GDP,GTP (module M00050, complete in this genome)
Step 1: IMP <=> Xanthosine 5'-phosphate. IMP + NAD+ + H2O <=> Xanthosine 5'-phosphate + NADH + H+ (R01130, EC 1.1.1.205). Catalysed by IMP dehydrogenase: BF49_1078.
Step 2: Xanthosine 5'-phosphate <=> GMP. ATP + Xanthosine 5'-phosphate + Ammonia <=> AMP + Diphosphate + GMP (R01230, EC 6.3.5.2). Catalysed by GMP synthase (glutamine-hydrolysing): BF49_0297, BF49_1068. Alternatively: ATP + Xanthosine 5'-phosphate + L-Glutamine + H2O <=> AMP + Diphosphate + GMP + L-Glutamate (R01231, EC 6.3.5.2). Catalysed by GMP synthase (glutamine-hydrolysing): BF49_0297, BF49_1068.
Step 3: GMP <=> GDP. ATP + GMP <=> ADP + GDP (R00332, EC 2.7.4.8). Catalysed by guanylate kinase: BF49_0978.
Step 4: GDP <=> GTP. ATP + GDP <=> ADP + GTP (R00330, EC 2.7.4.6). Catalysed by nucleoside-diphosphate kinase: BF49_0951.

## Pyrimidine ribonucleotide biosynthesis, UMP => UDP/UTP,CDP/CTP (module M00052, complete in this genome)
Step 1: UMP <=> UDP. ATP + UMP <=> ADP + UDP (R00158, EC 2.7.4.22). Catalysed by uridylate kinase: BF49_6703.
Step 2: UDP <=> UTP. ATP + UDP <=> ADP + UTP (R00156, EC 2.7.4.6). Catalysed by nucleoside-diphosphate kinase: BF49_0951.
Step 3: UTP <=> CTP. ATP + UTP + Ammonia <=> ADP + Orthophosphate + CTP (R00571, EC 6.3.4.2). Catalysed by CTP synthase: BF49_6741. Alternatively: ATP + UTP + L-Glutamine + H2O <=> ADP + Orthophosphate + CTP + L-Glutamate (R00573, EC 6.3.4.2). Catalysed by CTP synthase: BF49_6741.
Step 4: CTP <=> CDP. ATP + CDP <=> ADP + CTP (R00570, EC 2.7.4.6). Catalysed by nucleoside-diphosphate kinase: BF49_0951.

## ADP-LDmanHep biosynthesis, sedoheptulose-7P => ADP-LDmanHep (module M00064, complete in this genome)
Step 1: Sedoheptulose 7-phosphate <=> D-glycero-beta-D-manno-Heptose 7-phosphate (R05645, EC 5.3.1.28). Catalysed by D-sedoheptulose 7-phosphate isomerase: BF49_6209.
Step 2: D-glycero-beta-D-manno-Heptose 7-phosphate <=> D-glycero-beta-D-manno-Heptose 1,7-bisphosphate. ATP + D-glycero-beta-D-manno-Heptose 7-phosphate <=> ADP + D-glycero-beta-D-manno-Heptose 1,7-bisphosphate (R05646, EC 2.7.1.167). Catalysed by D-beta-D-heptose 7-phosphate kinase / D-beta-D-heptose 1-phosphate adenosyltransferase: BF49_5719.
Step 3: D-glycero-beta-D-manno-Heptose 1,7-bisphosphate <=> D-glycero-beta-D-manno-Heptose 1-phosphate. D-glycero-beta-D-manno-Heptose 1,7-bisphosphate + H2O <=> D-glycero-beta-D-manno-Heptose 1-phosphate + Orthophosphate (R05647, EC 3.1.3.82). Catalysed by D-glycero-D-manno-heptose 1,7-bisphosphate phosphatase: BF49_5678.
Step 4: D-glycero-beta-D-manno-Heptose 1-phosphate <=> ADP-D-glycero-beta-D-manno-heptose. ATP + D-glycero-beta-D-manno-Heptose 1-phosphate <=> Diphosphate + ADP-D-glycero-beta-D-manno-heptose (R05644, EC 2.7.7.70). Catalysed by D-beta-D-heptose 7-phosphate kinase / D-beta-D-heptose 1-phosphate adenosyltransferase: BF49_5719.
Step 5: ADP-D-glycero-beta-D-manno-heptose <=> ADP-L-glycero-beta-D-manno-heptose (R05176, EC 5.1.3.20). Catalysed by ADP-L-glycero-D-manno-heptose 6-epimerase: BF49_5718.

## Coenzyme A biosynthesis, pantothenate => CoA (module M00120, complete in this genome)
Step 1: Pantothenate <=> D-4'-Phosphopantothenate. ATP + Pantothenate <=> ADP + D-4'-Phosphopantothenate (R03018, EC 2.7.1.33). Catalysed by type I pantothenate kinase: BF49_0187.
Step 2: D-4'-Phosphopantothenate <=> (R)-4'-Phosphopantothenoyl-L-cysteine. CTP + D-4'-Phosphopantothenate + L-Cysteine <=> CMP + Diphosphate + (R)-4'-Phosphopantothenoyl-L-cysteine (R04231, EC 6.3.2.5). Catalysed by phosphopantothenoylcysteine decarboxylase / phosphopantothenate---cysteine ligase: BF49_0080.
Step 3: (R)-4'-Phosphopantothenoyl-L-cysteine <=> Pantetheine 4'-phosphate. (R)-4'-Phosphopantothenoyl-L-cysteine <=> Pantetheine 4'-phosphate + CO2 (R03269, EC 4.1.1.36). Catalysed by phosphopantothenoylcysteine decarboxylase / phosphopantothenate---cysteine ligase: BF49_0080.
Step 4: Pantetheine 4'-phosphate <=> Dephospho-CoA. ATP + Pantetheine 4'-phosphate <=> Diphosphate + Dephospho-CoA (R03035, EC 2.7.7.3). Catalysed by pantetheine-phosphate adenylyltransferase: BF49_6833.
Step 5: Dephospho-CoA <=> CoA. ATP + Dephospho-CoA <=> ADP + CoA (R00130, EC 2.7.1.24). Catalysed by dephospho-CoA kinase: BF49_0204.

## Galactonate degradation, De Ley-Doudoroff pathway, galactonate => glycerate-3P (module M00552, complete in this genome)
Step 1: D-Galactonate <=> 2-Dehydro-3-deoxy-D-galactonate. D-Galactonate <=> 2-Dehydro-3-deoxy-D-galactonate + H2O (R03033, EC 4.2.1.6). Catalysed by galactonate dehydratase: BF49_6356.
Step 2: 2-Dehydro-3-deoxy-D-galactonate <=> 2-Dehydro-3-deoxy-6-phospho-D-galactonate. ATP + 2-Dehydro-3-deoxy-D-galactonate <=> ADP + 2-Dehydro-3-deoxy-6-phospho-D-galactonate (R03387, EC 2.7.1.58). Catalysed by 2-dehydro-3-deoxygalactonokinase: BF49_2826.
Step 3: 2-Dehydro-3-deoxy-6-phospho-D-galactonate <=> D-Glyceraldehyde 3-phosphate. 2-Dehydro-3-deoxy-6-phospho-D-galactonate <=> Pyruvate + D-Glyceraldehyde 3-phosphate (R01064, EC 4.1.2.21). Catalysed by 2-dehydro-3-deoxyphosphogalactonate aldolase: BF49_2825.
Step 4: D-Glyceraldehyde 3-phosphate <=> 3-Phospho-D-glyceroyl phosphate. Reaction R01061 (BF49_4301), as in step 3 of module M00165.
Step 5: 3-Phospho-D-glyceroyl phosphate <=> 3-Phospho-D-glycerate. Reaction R01512 (BF49_4300), as in step 2 of module M00165.

## Molybdenum cofactor biosynthesis, GTP => molybdenum cofactor (module M00880, complete in this genome)
Step 1: GTP <=> (8S)-3',8-Cyclo-7,8-dihydroguanosine 5'-triphosphate. GTP + S-Adenosyl-L-methionine + Reduced acceptor <=> (8S)-3',8-Cyclo-7,8-dihydroguanosine 5'-triphosphate + 5'-Deoxyadenosine + L-Methionine + Acceptor (R09394, EC 4.1.99.22). Catalysed by GTP 3',8-cyclase: BF49_1292.
Step 2: (8S)-3',8-Cyclo-7,8-dihydroguanosine 5'-triphosphate <=> Precursor Z. (8S)-3',8-Cyclo-7,8-dihydroguanosine 5'-triphosphate + H2O <=> Precursor Z + Diphosphate (R11372, EC 4.6.1.17). Catalysed by cyclic pyranopterin monophosphate synthase: BF49_6735.
Step 3: Precursor Z <=> Molybdopterin. Precursor Z + 2 Thiocarboxy-[sulfur-carrier protein] <=> Molybdopterin + 2 Sulfur-carrier protein (R09395, EC 2.8.1.12). Catalysed by molybdopterin synthase catalytic subunit: BF49_3010.
Step 4: Molybdopterin <=> Adenylated molybdopterin. ATP + Molybdopterin <=> Diphosphate + Adenylated molybdopterin (R09726, EC 2.7.7.75). Catalysed by molybdopterin adenylyltransferase: BF49_2279.
Step 5: Adenylated molybdopterin <=> Molybdoenzyme molybdenum cofactor. Adenylated molybdopterin + Molybdate <=> Molybdoenzyme molybdenum cofactor + AMP + H2O (R09735, EC 2.10.1.1). Catalysed by molybdopterin molybdotransferase: BF49_2629, BF49_2634, BF49_2635, BF49_6730.

## GDP-D-Rha4N biosynthesis, Fru-6P => GDP-D-Rha4N (module M01006, complete in this genome)
Step 1: D-Fructose 6-phosphate <=> D-Mannose 6-phosphate. D-Mannose 6-phosphate <=> D-Fructose 6-phosphate (R00772, EC 5.3.1.8). Catalysed by mannose-6-phosphate isomerase: BF49_5127; mannose-1-phosphate guanylyltransferase / mannose-6-phosphate isomerase: BF49_2432, BF49_5727.
Step 2: D-Mannose 6-phosphate <=> D-Mannose 1-phosphate (R01818, EC 5.4.2.8). Catalysed by phosphomannomutase / phosphoglucomutase: BF49_3501.
Step 3: D-Mannose 1-phosphate <=> GDP-mannose. GTP + D-Mannose 1-phosphate <=> Diphosphate + GDP-mannose (R00885, EC 2.7.7.13). Catalysed by mannose-1-phosphate guanylyltransferase / mannose-6-phosphate isomerase: BF49_2432, BF49_5727.
Step 4: GDP-mannose <=> GDP-4-dehydro-6-deoxy-D-mannose. GDP-mannose <=> GDP-4-dehydro-6-deoxy-D-mannose + H2O (R00888, EC 4.2.1.47). Catalysed by GDPmannose 4,6-dehydratase: BF49_2431, BF49_5676.
Step 5: GDP-4-dehydro-6-deoxy-D-mannose <=> GDP-4-amino-4,6-dideoxy-alpha-D-mannose. GDP-4-amino-4,6-dideoxy-alpha-D-mannose + 2-Oxoglutarate <=> GDP-4-dehydro-6-deoxy-D-mannose + L-Glutamate (R10460, EC 2.6.1.102). Catalysed by perosamine synthetase: BF49_5656.

## Adenine ribonucleotide biosynthesis, IMP => ADP,ATP (module M00049, complete in this genome)
Step 1: IMP <=> N6-(1,2-Dicarboxyethyl)-AMP. GTP + IMP + L-Aspartate <=> GDP + Orthophosphate + N6-(1,2-Dicarboxyethyl)-AMP (R01135, EC 6.3.4.4). Catalysed by adenylosuccinate synthase: BF49_4470.
Step 2: N6-(1,2-Dicarboxyethyl)-AMP <=> AMP. N6-(1,2-Dicarboxyethyl)-AMP <=> Fumarate + AMP (R01083, EC 4.3.2.2). Catalysed by adenylosuccinate lyase: BF49_5952.
Step 3: AMP <=> ADP. ATP + AMP <=> 2 ADP (R00127, EC 2.7.4.3). Catalysed by adenylate kinase: BF49_6252.
Step 4: ADP <=> ATP. ATP + NDP <=> ADP + Nucleoside triphosphate (R00331, EC 2.7.4.6). Catalysed by nucleoside-diphosphate kinase: BF49_0951.

## Assimilatory sulfate reduction, sulfate => H2S (module M00176, complete in this genome)
Step 1: Sulfate <=> Adenylyl sulfate. ATP + Sulfate <=> Diphosphate + Adenylyl sulfate (R00529, EC 2.7.7.4). Catalysed by bifunctional enzyme CysN/CysC: BF49_4252; sulfate adenylyltransferase subunit 2: BF49_4253.
Step 2: Adenylyl sulfate <=> 3'-Phosphoadenylyl sulfate. ATP + Adenylyl sulfate <=> ADP + 3'-Phosphoadenylyl sulfate (R00509, EC 2.7.1.25). Catalysed by bifunctional enzyme CysN/CysC: BF49_4252.
Step 3: 3'-Phosphoadenylyl sulfate <=> Sulfite. Thioredoxin + 3'-Phosphoadenylyl sulfate <=> Thioredoxin disulfide + Sulfite + Adenosine 3',5'-bisphosphate (R02021, EC 1.8.4.8). Catalysed by phosphoadenosine phosphosulfate reductase: BF49_4258.
Step 4: Sulfite <=> Hydrogen sulfide. Hydrogen sulfide + 3 NADP+ + 3 H2O <=> Sulfite + 3 NADPH + 3 H+ (R00858, EC 1.8.1.2). Catalysed by sulfite reductase (NADPH) flavoprotein alpha-component: BF49_6923; sulfite reductase (NADPH) hemoprotein beta-component: BF49_4256.

## Glycine cleavage system (module M00621, complete in this genome)
Step 1: Glycine + Lipoylprotein <=> [Protein]-S8-aminomethyldihydrolipoyllysine + CO2 (R03425, EC 1.4.4.2). Catalysed by glycine cleavage system P protein (glycine dehydrogenase): BF49_5884.
Step 2: [Protein]-S8-aminomethyldihydrolipoyllysine + Tetrahydrofolate <=> Dihydrolipoylprotein + 5,10-Methylenetetrahydrofolate + Ammonia (R04125, EC 2.1.2.10). Catalysed by glycine cleavage system T protein (aminomethyltransferase): BF49_5886.
Step 3: Dihydrolipoylprotein <=> Lipoylprotein. Dihydrolipoylprotein + NAD+ <=> Lipoylprotein + NADH + H+ (R03815, EC 1.8.1.4). Catalysed by dihydrolipoyl dehydrogenase: BF49_0410, BF49_6764.
Step 4: From the substrate of step 2: Glycine + Tetrahydrofolate <=> Ammonia + 5,10-Methylenetetrahydrofolate. Glycine + Tetrahydrofolate + NAD+ <=> 5,10-Methylenetetrahydrofolate + Ammonia + CO2 + NADH + H+ (R01221, EC 1.4.1.27). Catalysed by glycine cleavage system P protein (glycine dehydrogenase): BF49_5884; dihydrolipoyl dehydrogenase: BF49_0410, BF49_6764; glycine cleavage system T protein (aminomethyltransferase): BF49_5886; glycine cleavage system H protein: BF49_5885.

## Assimilatory nitrate reduction, nitrate => ammonia (module M00531, complete in this genome)
Step 1: Nitrate <=> Nitrite. Reaction R00798 (BF49_1875, BF49_4487, BF49_4486), as in step 1 of module M00529.
Step 2: Nitrite <=> Ammonia. Ammonia + 2 H2O + 6 Oxidized ferredoxin <=> Nitrite + 6 Reduced ferredoxin + 6 H+ (R00790, EC 1.7.7.1). Catalysed by ferredoxin-nitrite reductase: BF49_6922. Alternatively: Ammonia + 3 NAD+ + 2 H2O <=> Nitrite + 3 NADH + 3 H+ (R00787, EC 1.7.1.4). Catalysed by nitrite reductase [NAD(P)H] large subunit: BF49_1876. Alternatively: Ammonia + 3 NADP+ + 2 H2O <=> Nitrite + 3 NADPH + 3 H+ (R00789, EC 1.7.1.4). Catalysed by nitrite reductase [NAD(P)H] large subunit: BF49_1876.

## Leucine biosynthesis, 2-oxoisovalerate => 2-oxoisocaproate (module M00432, complete in this genome)
Step 1: 3-Methyl-2-oxobutanoic acid + Acetyl-CoA <=> alpha-Isopropylmalate. alpha-Isopropylmalate + CoA <=> Acetyl-CoA + 3-Methyl-2-oxobutanoic acid + H2O (R01213, EC 2.3.3.13). Catalysed by 2-isopropylmalate synthase: BF49_1258, BF49_5228.
Step 2: alpha-Isopropylmalate => (2R,3S)-3-Isopropylmalate. alpha-Isopropylmalate <=> 2-Isopropylmaleate + H2O (R03968, EC 4.2.1.33). Catalysed by 3-isopropylmalate/(R)-2-methylmalate dehydratase large subunit: BF49_0368; 3-isopropylmalate/(R)-2-methylmalate dehydratase small subunit: BF49_0362. Then: (2R,3S)-3-Isopropylmalate <=> 2-Isopropylmaleate + H2O (R04001, EC 4.2.1.33). Catalysed by 3-isopropylmalate/(R)-2-methylmalate dehydratase large subunit: BF49_0368; 3-isopropylmalate/(R)-2-methylmalate dehydratase small subunit: BF49_0362.
Step 3: (2R,3S)-3-Isopropylmalate <=> 4-Methyl-2-oxopentanoate. (2R,3S)-3-Isopropylmalate + NAD+ <=> (2S)-2-Isopropyl-3-oxosuccinate + NADH + H+ (R04426, EC 1.1.1.85). Catalysed by 3-isopropylmalate dehydrogenase: BF49_0350, BF49_1903, BF49_1947. Then: 4-Methyl-2-oxopentanoate + CO2 <=> (2S)-2-Isopropyl-3-oxosuccinate (R01652). Non-enzymatic.

## Fatty acid biosynthesis, initiation (module M00082, complete in this genome)
Step 1: Acetyl-CoA <=> Malonyl-CoA. ATP + Acetyl-CoA + HCO3- <=> ADP + Orthophosphate + Malonyl-CoA (R00742, EC 6.4.1.2). Catalysed by acetyl-CoA carboxylase, biotin carboxylase subunit: BF49_0755; acetyl-CoA carboxylase carboxyl transferase subunit alpha: BF49_0589; acetyl-CoA carboxylase carboxyl transferase subunit beta: BF49_0092; acetyl-CoA carboxylase biotin carboxyl carrier protein: BF49_0754.
Step 2: Malonyl-CoA <=> Malonyl-[acyl-carrier protein]. Malonyl-CoA + Acyl-carrier protein <=> CoA + Malonyl-[acyl-carrier protein] (R01626, EC 2.3.1.39). Catalysed by [acyl-carrier-protein] S-malonyltransferase: BF49_0984.
Step 3: From the substrate of step 1: Acetyl-CoA <=> Acetyl-[acyl-carrier protein]. Reaction R01624. No gene is listed for this step.
Step 4: Acetyl-[acyl-carrier protein] + Malonyl-[acyl-carrier protein] <=> Acetoacetyl-[acp]. Reaction R04355 (BF49_0065, BF49_0981, BF49_1240, BF49_1241, BF49_2262), as in step 1 of module M00083.
Alternative to steps 3-4: Acetyl-CoA + Malonyl-[acyl-carrier protein] <=> Acetoacetyl-[acp]. Acetyl-CoA + Malonyl-[acyl-carrier protein] <=> Acetoacetyl-[acp] + CoA + CO2 (R10707, EC 2.3.1.180). Catalysed by 3-oxoacyl-[acyl-carrier-protein] synthase III: BF49_6561.

## dTDP-L-Rha biosynthesis, Glc-1P => dTDP-L-Rha (module M00793, complete in this genome)
Step 1: D-Glucose 1-phosphate <=> dTDP-glucose. dTTP + D-Glucose 1-phosphate <=> Diphosphate + dTDP-glucose (R02328, EC 2.7.7.24). Catalysed by glucose-1-phosphate thymidylyltransferase: BF49_2512, BF49_5300.
Step 2: dTDP-glucose <=> dTDP-4-oxo-6-deoxy-D-glucose. dTDP-glucose <=> dTDP-4-oxo-6-deoxy-D-glucose + H2O (R06513, EC 4.2.1.46). Catalysed by dTDP-glucose 4,6-dehydratase: BF49_2513.
Step 3: dTDP-4-oxo-6-deoxy-D-glucose <=> dTDP-4-dehydro-beta-L-rhamnose (R06514, EC 5.1.3.13). Catalysed by dTDP-4-dehydrorhamnose 3,5-epimerase: BF49_2511.
Step 4: dTDP-4-dehydro-beta-L-rhamnose <=> dTDP-L-rhamnose. dTDP-L-rhamnose + NADP+ <=> dTDP-4-dehydro-beta-L-rhamnose + NADPH + H+ (R02777, EC 1.1.1.133). Catalysed by dTDP-4-dehydrorhamnose reductase: BF49_2510.

## Lipoic acid biosynthesis, plants and bacteria, octanoyl-ACP => dihydrolipoyl-E2/H (module M00881, complete in this genome)
Step 1: Octanoyl-[acp] <=> [Lipoyl-carrier protein E2]-N6-octanoyl-L-lysine. Octanoyl-[acp] + Lipoyl-carrier protein E2 <=> [Lipoyl-carrier protein E2]-N6-octanoyl-L-lysine + Acyl-carrier protein (R12427, EC 2.3.1.181). Catalysed by lipoyl(octanoyl) transferase: BF49_6370.
Step 2: [Lipoyl-carrier protein E2]-N6-octanoyl-L-lysine <=> Enzyme N6-(dihydrolipoyl)lysine. [Lipoyl-carrier protein E2]-N6-octanoyl-L-lysine + [Fe-S] cluster scaffold protein carrying a [4Fe-4S]2+ cluster + 2 S-Adenosyl-L-methionine + 2 Reduced [2Fe-2S] ferredoxin + 8 H+ <=> Enzyme N6-(dihydrolipoyl)lysine + [Fe-S] cluster scaffold protein + 2 Hydrogen sulfide + 4 Fe2+ + 2 L-Methionine + 2 5'-Deoxyadenosine + 2 Oxidized [2Fe-2S] ferredoxin (R12423, EC 2.8.1.8). Catalysed by lipoyl synthase: BF49_7034.
Step 3: From the substrate of step 1: Octanoyl-[acp] <=> [Glycine cleavage system H]-N6-octanoyl-L-lysine. Octanoyl-[acp] + Glycine cleavage system H <=> [Glycine cleavage system H]-N6-octanoyl-L-lysine + Acyl-carrier protein (R12428, EC 2.3.1.181). Catalysed by lipoyl(octanoyl) transferase: BF49_6370.
Step 4: [Glycine cleavage system H]-N6-octanoyl-L-lysine <=> Dihydrolipoylprotein. [Glycine cleavage system H]-N6-octanoyl-L-lysine + [Fe-S] cluster scaffold protein carrying a [4Fe-4S]2+ cluster + 2 S-Adenosyl-L-methionine + 2 Reduced [2Fe-2S] ferredoxin + 8 H+ <=> Dihydrolipoylprotein + [Fe-S] cluster scaffold protein + 2 Hydrogen sulfide + 4 Fe2+ + 2 L-Methionine + 2 5'-Deoxyadenosine + 2 Oxidized [2Fe-2S] ferredoxin (R12424, EC 2.8.1.8). Catalysed by lipoyl synthase: BF49_7034.

## Serine biosynthesis, glycerate-3P => serine (module M00020, complete in this genome)
Step 1: 3-Phospho-D-glycerate <=> 3-Phosphonooxypyruvate. 3-Phospho-D-glycerate + NAD+ <=> 3-Phosphonooxypyruvate + NADH + H+ (R01513, EC 1.1.1.95). Catalysed by D-3-phosphoglycerate dehydrogenase / 2-oxoglutarate reductase: BF49_1508, BF49_1773, BF49_2923, BF49_3441, BF49_4459, BF49_5117, BF49_6935.
Step 2: 3-Phosphonooxypyruvate <=> O-Phospho-L-serine. O-Phospho-L-serine + 2-Oxoglutarate <=> 3-Phosphonooxypyruvate + L-Glutamate (R04173, EC 2.6.1.52). Catalysed by phosphoserine aminotransferase: BF49_2924.
Step 3: O-Phospho-L-serine <=> L-Serine. O-Phospho-L-serine + H2O <=> L-Serine + Orthophosphate (R00582, EC 3.1.3.3). Catalysed by phosphoserine phosphatase: BF49_5168.

## Proline biosynthesis, glutamate => proline (module M00015, complete in this genome)
Step 1: L-Glutamate <=> L-Glutamyl 5-phosphate. ATP + L-Glutamate <=> ADP + L-Glutamyl 5-phosphate (R00239, EC 2.7.2.11). Catalysed by glutamate 5-kinase: BF49_0430.
Step 2: L-Glutamyl 5-phosphate <=> L-Glutamate 5-semialdehyde. L-Glutamate 5-semialdehyde + Orthophosphate + NADP+ <=> L-Glutamyl 5-phosphate + NADPH + H+ (R03313, EC 1.2.1.41). Catalysed by glutamate-5-semialdehyde dehydrogenase: BF49_0429.
Step 3: L-Glutamate 5-semialdehyde <=> (S)-1-Pyrroline-5-carboxylate. L-Glutamate 5-semialdehyde <=> (S)-1-Pyrroline-5-carboxylate + H2O (R03314). Non-enzymatic.
Step 4: (S)-1-Pyrroline-5-carboxylate <=> L-Proline. L-Proline + NADP+ <=> (S)-1-Pyrroline-5-carboxylate + NADPH + H+ (R01251, EC 1.5.1.2). Catalysed by pyrroline-5-carboxylate reductase: BF49_2988.

## Propanoyl-CoA metabolism, propanoyl-CoA => succinyl-CoA (module M00741, complete in this genome)
Step 1: Propanoyl-CoA <=> (S)-Methylmalonyl-CoA. ATP + Propanoyl-CoA + HCO3- <=> ADP + Orthophosphate + (S)-Methylmalonyl-CoA (R01859, EC 6.4.1.3). Catalysed by propionyl-CoA carboxylase alpha subunit: BF49_6363; propionyl-CoA carboxylase beta subunit: BF49_6277.
Step 2: (S)-Methylmalonyl-CoA <=> (R)-Methylmalonyl-CoA. (R)-Methylmalonyl-CoA <=> (S)-Methylmalonyl-CoA (R02765, EC 5.1.99.1). Catalysed by methylmalonyl-CoA/ethylmalonyl-CoA epimerase: BF49_6655.
Step 3: (R)-Methylmalonyl-CoA <=> Succinyl-CoA (R00833, EC 5.4.99.2). Catalysed by methylmalonyl-CoA mutase: BF49_1634, BF49_1637.

## UDP-Glc biosynthesis, Glc => UDP-Glc (module M00549, complete in this genome)
Step 1: alpha-D-Glucose <=> alpha-D-Glucose 6-phosphate. ATP + alpha-D-Glucose <=> ADP + alpha-D-Glucose 6-phosphate (R01786, EC 2.7.1.2). Catalysed by glucokinase: BF49_6945.
Step 2: alpha-D-Glucose 6-phosphate <=> D-Glucose 1-phosphate. D-Glucose 1-phosphate <=> alpha-D-Glucose 6-phosphate (R00959, EC 5.4.2.2). Catalysed by phosphoglucomutase: BF49_2415; phosphomannomutase / phosphoglucomutase: BF49_3501.
Step 3: D-Glucose 1-phosphate <=> UDP-glucose. UTP + D-Glucose 1-phosphate <=> Diphosphate + UDP-glucose (R00289, EC 2.7.7.9). Catalysed by UTP--glucose-1-phosphate uridylyltransferase: BF49_4276.

## Pyruvate oxidation, pyruvate => acetyl-CoA (module M00307, complete in this genome)
Step 1: Pyruvate + Thiamin diphosphate => 2-(alpha-Hydroxyethyl)thiamine diphosphate. Pyruvate + Thiamin diphosphate <=> 2-(alpha-Hydroxyethyl)thiamine diphosphate + CO2 (R00014, EC 1.2.4.1, 2.2.1.6). Catalysed by pyruvate dehydrogenase E1 component subunit alpha: BF49_6758; pyruvate dehydrogenase E1 component subunit beta: BF49_6759; pyruvate dehydrogenase E1 component: BF49_1868; acetolactate synthase I/II/III large subunit: BF49_1045, BF49_1727, BF49_2759, BF49_4844, BF49_5171; acetolactate synthase I/III small subunit: BF49_5173.
Step 2: 2-(alpha-Hydroxyethyl)thiamine diphosphate + Enzyme N6-(lipoyl)lysine <=> [Dihydrolipoyllysine-residue acetyltransferase] S-acetyldihydrolipoyllysine + Thiamin diphosphate (R03270, EC 1.2.4.1). Catalysed by pyruvate dehydrogenase E1 component subunit alpha: BF49_6758; pyruvate dehydrogenase E1 component subunit beta: BF49_6759; pyruvate dehydrogenase E1 component: BF49_1868.
Step 3: [Dihydrolipoyllysine-residue acetyltransferase] S-acetyldihydrolipoyllysine => Acetyl-CoA + Enzyme N6-(dihydrolipoyl)lysine. Acetyl-CoA + Enzyme N6-(dihydrolipoyl)lysine <=> CoA + [Dihydrolipoyllysine-residue acetyltransferase] S-acetyldihydrolipoyllysine (R02569, EC 2.3.1.12). Catalysed by pyruvate dehydrogenase E2 component (dihydrolipoyllysine-residue acetyltransferase): BF49_6762.
Alternative to steps 1-3: Pyruvate <=> Acetyl-CoA. Pyruvate + CoA + NAD+ <=> Acetyl-CoA + CO2 + NADH + H+ (R00209, EC 1.2.1.104). Catalysed by pyruvate dehydrogenase E1 component subunit alpha: BF49_6758; pyruvate dehydrogenase E1 component subunit beta: BF49_6759; pyruvate dehydrogenase E1 component: BF49_1868; dihydrolipoyl dehydrogenase: BF49_0410, BF49_6764; pyruvate dehydrogenase E2 component (dihydrolipoyllysine-residue acetyltransferase): BF49_6762. Alternatively: 2 Reduced ferredoxin + Acetyl-CoA + CO2 + 2 H+ <=> 2 Oxidized ferredoxin + Pyruvate + CoA (R01196, EC 1.2.7.11). Catalysed by 2-oxoglutarate/2-oxoacid ferredoxin oxidoreductase subunit alpha: BF49_4909; 2-oxoglutarate/2-oxoacid ferredoxin oxidoreductase subunit beta: BF49_4908.
Step 4: Enzyme N6-(dihydrolipoyl)lysine <=> Enzyme N6-(lipoyl)lysine. Reaction R07618 (BF49_0410, BF49_6764), as in step 6 of module M00009.

## Phosphatidylcholine (PC) biosynthesis, PE => PC (module M00091, complete in this genome)
Step 1: Phosphatidylethanolamine <=> Phosphatidyl-N-methylethanolamine. S-Adenosyl-L-methionine + Phosphatidylethanolamine <=> S-Adenosyl-L-homocysteine + Phosphatidyl-N-methylethanolamine (R02056, EC 2.1.1.17). Catalysed by phosphatidylethanolamine/phosphatidyl-N-methylethanolamine N-methyltransferase: BF49_0160, BF49_4510, BF49_5015.
Step 2: Phosphatidyl-N-methylethanolamine <=> Phosphatidyl-N-dimethylethanolamine. S-Adenosyl-L-methionine + Phosphatidyl-N-methylethanolamine <=> S-Adenosyl-L-homocysteine + Phosphatidyl-N-dimethylethanolamine (R03424, EC 2.1.1.71). Catalysed by phosphatidylethanolamine/phosphatidyl-N-methylethanolamine N-methyltransferase: BF49_0160, BF49_4510, BF49_5015.
Step 3: Phosphatidyl-N-dimethylethanolamine <=> Phosphatidylcholine. S-Adenosyl-L-methionine + Phosphatidyl-N-dimethylethanolamine <=> S-Adenosyl-L-homocysteine + Phosphatidylcholine (R01320, EC 2.1.1.71). Catalysed by phosphatidylethanolamine/phosphatidyl-N-methylethanolamine N-methyltransferase: BF49_0160, BF49_4510, BF49_5015.

## Phosphatidylethanolamine (PE) biosynthesis, PA => PS => PE (module M00093, complete in this genome)
Step 1: Phosphatidate <=> CDP-diacylglycerol. CTP + Phosphatidate <=> Diphosphate + CDP-diacylglycerol (R01799, EC 2.7.7.41). Catalysed by phosphatidate cytidylyltransferase: BF49_6706.
Step 2: CDP-diacylglycerol <=> Phosphatidylserine. CDP-diacylglycerol + L-Serine <=> CMP + Phosphatidylserine (R01800, EC 2.7.8.8). Catalysed by CDP-diacylglycerol---serine O-phosphatidyltransferase: BF49_1253.
Step 3: Phosphatidylserine <=> Phosphatidylethanolamine. Phosphatidylserine <=> Phosphatidylethanolamine + CO2 (R02055, EC 4.1.1.65). Catalysed by phosphatidylserine decarboxylase: BF49_1254, BF49_5018.

## Cysteine biosynthesis, serine => cysteine (module M00021, complete in this genome)
Step 1: L-Serine <=> O-Acetyl-L-serine. L-Serine + Acetyl-CoA <=> O-Acetyl-L-serine + CoA (R00586, EC 2.3.1.30). Catalysed by serine O-acetyltransferase: BF49_2494, BF49_4376, BF49_6065.
Step 2: O-Acetyl-L-serine + Hydrogen sulfide <=> L-Cysteine. O-Acetyl-L-serine + Hydrogen sulfide <=> L-Cysteine + Acetate (R00897, EC 2.5.1.47). Catalysed by cysteine synthase: BF49_0544, BF49_6845.

## Polyamine biosynthesis, arginine => ornithine => putrescine (module M00134, complete in this genome)
Step 1: L-Arginine <=> L-Ornithine. L-Arginine + H2O <=> L-Ornithine + Urea (R00551, EC 3.5.3.1). Catalysed by arginase: BF49_5506.
Step 2: L-Ornithine <=> Putrescine. L-Ornithine <=> Putrescine + CO2 (R00670, EC 4.1.1.17). Catalysed by ornithine decarboxylase: BF49_1505, BF49_3186.

## Glutathione biosynthesis, glutamate => glutathione (module M00118, complete in this genome)
Step 1: L-Glutamate <=> gamma-L-Glutamyl-L-cysteine. ATP + L-Glutamate + L-Cysteine <=> ADP + Orthophosphate + gamma-L-Glutamyl-L-cysteine (R00894, EC 6.3.2.2). Catalysed by glutamate---cysteine ligase: BF49_4001; glutamate---cysteine ligase / carboxylate-amine ligase: BF49_1285.
Step 2: gamma-L-Glutamyl-L-cysteine <=> Glutathione. ATP + gamma-L-Glutamyl-L-cysteine + Glycine <=> ADP + Orthophosphate + Glutathione (R00497, EC 6.3.2.3). Catalysed by glutathione synthase: BF49_0174.

## Phosphate acetyltransferase-acetate kinase pathway, acetyl-CoA => acetate (module M00579, complete in this genome)
Step 1: Acetyl-CoA <=> Acetyl phosphate. Acetyl-CoA + Orthophosphate <=> CoA + Acetyl phosphate (R00230, EC 2.3.1.8). Catalysed by phosphate acetyltransferase: BF49_3546, BF49_5246.
Step 2: Acetyl phosphate <=> Acetate. ATP + Acetate <=> ADP + Acetyl phosphate (R00315, EC 2.7.2.1). Catalysed by acetate kinase: BF49_2275, BF49_3547, BF49_5247.

## CAM (Crassulacean acid metabolism), light (module M00169, complete in this genome)
Step 1: (S)-Malate <=> Pyruvate + CO2. (S)-Malate + NADP+ <=> Pyruvate + CO2 + NADPH + H+ (R00216, EC 1.1.1.40). Catalysed by malate dehydrogenase (oxaloacetate-decarboxylating)(NADP+): BF49_0917, BF49_5196.
Step 2: Pyruvate <=> Phosphoenolpyruvate. ATP + Pyruvate + Orthophosphate <=> AMP + Phosphoenolpyruvate + Diphosphate (R00206, EC 2.7.9.1). Catalysed by pyruvate, orthophosphate dikinase: BF49_2250.

## Proline degradation, proline => glutamate (module M00970, complete in this genome)
Step 1: L-Proline <=> (S)-1-Pyrroline-5-carboxylate. L-Proline + Quinone <=> (S)-1-Pyrroline-5-carboxylate + Hydroquinone (R01253, EC 1.5.5.2). Catalysed by RHH-type transcriptional regulator, proline utilization regulon repressor / proline dehydrogenase / delta 1-pyrroline-5-carboxylate dehydrogenase: BF49_2793.
Step 2: (S)-1-Pyrroline-5-carboxylate <=> L-Glutamate 5-semialdehyde. L-Glutamate 5-semialdehyde <=> (S)-1-Pyrroline-5-carboxylate + H2O (R03314). Non-enzymatic.
Step 3: L-Glutamate 5-semialdehyde <=> L-Glutamate. L-Glutamate 5-semialdehyde + NADP+ + H2O <=> L-Glutamate + NADPH + H+ (R13148, EC 1.2.1.88). Catalysed by RHH-type transcriptional regulator, proline utilization regulon repressor / proline dehydrogenase / delta 1-pyrroline-5-carboxylate dehydrogenase: BF49_2793.

## UDP-GlcA/GalA biosynthesis, UDP-Glc => UDP-GlcA => UDP-GalA (module M00999, complete in this genome)
Step 1: UDP-glucose <=> UDP-glucuronate. UDP-glucose + H2O + 2 NAD+ <=> UDP-glucuronate + 2 NADH + 2 H+ (R00286, EC 1.1.1.22). Catalysed by UDPglucose 6-dehydrogenase: BF49_3971.
Step 2: UDP-glucuronate <=> UDP-D-galacturonate (R01385, EC 5.1.3.6). Catalysed by UDP-glucuronate 4-epimerase: BF49_2433.

## 3-Hydroxypropionate bi-cycle (module M00376, partly present)
Step 1: Acetyl-CoA <=> Malonyl-CoA. Reaction R00742 (BF49_0755, BF49_0589, BF49_0092, BF49_0754), as in step 1 of module M00082.
Step 2: Malonyl-CoA <=> 3-Oxopropanoate. Reaction R00740. No gene is listed for this step.
Step 3: 3-Oxopropanoate <=> 3-Hydroxypropanoate. Reaction R09289. No gene is listed for this step.
Step 4: 3-Hydroxypropanoate <=> 3-Hydroxypropionyl-CoA. Reaction R09286. No gene is listed for this step.
Step 5: 3-Hydroxypropionyl-CoA <=> Propenoyl-CoA. 3-Hydroxypropionyl-CoA <=> Propenoyl-CoA + H2O (R03045, EC 4.2.1.17). Catalysed by enoyl-CoA hydratase: BF49_1656; 3-hydroxyacyl-CoA dehydrogenase / enoyl-CoA hydratase / 3-hydroxybutyryl-CoA epimerase: BF49_2373, BF49_3997.
Step 6: Propenoyl-CoA <=> Propanoyl-CoA. Propanoyl-CoA + NADP+ <=> Propenoyl-CoA + NADPH + H+ (R00919, EC 1.3.1.-). Catalysed by acrylyl-CoA reductase (NADPH): BF49_2244.
Step 7: Propanoyl-CoA <=> (S)-Methylmalonyl-CoA. Reaction R01859 (BF49_6363, BF49_6277), as in step 1 of module M00741.
Step 8: (S)-Methylmalonyl-CoA <=> (R)-Methylmalonyl-CoA. Reaction R02765 (BF49_6655), as in step 2 of module M00741.
Step 9: (R)-Methylmalonyl-CoA <=> Succinyl-CoA. Reaction R00833 (BF49_1634, BF49_1637), as in step 3 of module M00741.
